One subsystem of E. coli iJR904 (bioasp/meneco-pp), a genome-scale metabolic model of an organism or community that the file does not name: 3 reactions.
The model file names no subsystems; reactions are grouped by the subsystem or pathway that their identifiers have in BiGG, VMH, KEGG or MetaCyc, so a group may be only a fragment of its pathway.

1. L-arginine transport via ABC system, EC 3.6.3.21
   arg-L [extraorganism] + ATP C10H12N5O13P3 [cytosol] + H2O [cytosol] => ADP C10H12N5O10P2 [cytosol] + H+ [cytosol] + arg-L [cytosol] + Phosphate [cytosol]

2. L-asparagine transport via ABC system
   asn-L [extraorganism] + ATP C10H12N5O13P3 [cytosol] + H2O [cytosol] => ADP C10H12N5O10P2 [cytosol] + H+ [cytosol] + Phosphate [cytosol] + asn-L [cytosol]

3. L-threonine transport via ABC system
   ATP C10H12N5O13P3 [cytosol] + H2O [cytosol] + thr-L [extraorganism] => ADP C10H12N5O10P2 [cytosol] + thr-L [cytosol] + H+ [cytosol] + Phosphate [cytosol]

Subsystem: ATP-driven transport